One subsystem of KBase model GCF_000317105.1, a genome-scale metabolic model of Oxynema acuminatum PCC 6304: 8 reactions and 7 genes.
The model file names no subsystems; reactions are grouped by the subsystem or pathway that their identifiers have in BiGG, VMH, KEGG or MetaCyc, so a group may be only a fragment of its pathway.

1. (S)-malate:NAD+ oxidoreductase, EC 1.1.1.299, 1.1.1.37
   NAD + L-Malate <-> NADH + Oxaloacetate + H+  (cytosol)
   Genes: OSCIL6304_RS26220
   KEGG R00342

2. acetyl-CoA:oxaloacetate C-acetyltransferase (thioester-hydrolysing), EC 2.3.3.1, 2.3.3.16, 2.3.3.3
   H2O + Acetyl-CoA + Oxaloacetate -> CoA + H+ + Citrate  (cytosol)
   Genes: OSCIL6304_RS14690
   KEGG R00351

3. citrate hydro-lyase (cis-aconitate-forming), EC 4.2.1.3, 4.2.1.4
   Citrate <-> H2O + cis-Aconitate  (cytosol)
   Genes: OSCIL6304_RS24560
   KEGG R01325

4. isocitrate hydro-lyase (cis-aconitate-forming), EC 4.2.1.3
   Isocitrate <-> H2O + cis-Aconitate  (cytosol)
   Genes: OSCIL6304_RS24560
   KEGG R01900

5. Succinate:CoA ligase (ADP-forming), EC 6.2.1.5
   ATP + CoA + Succinate <-> ADP + Phosphate + Succinyl-CoA  (cytosol)
   Genes: OSCIL6304_RS12045 and OSCIL6304_RS12050
   KEGG R00405

6. (S)-malate hydro-lyase (fumarate-forming), EC 4.2.1.2
   L-Malate <-> H2O + Fumarate  (cytosol)
   Genes: OSCIL6304_RS17550
   KEGG R01082

7. Isocitrate:NADP+ oxidoreductase (decarboxylating), EC 1.1.1.42
   NADP + Isocitrate <-> NADPH + H+ + Oxalosuccinate  (cytosol)
   Genes: OSCIL6304_RS06145
   KEGG R01899

8. oxalosuccinate carboxy-lyase (2-oxoglutarate-forming), EC 1.1.1.42, 4.1.1.-
   H+ + Oxalosuccinate -> CO2 + 2-Oxoglutarate  (cytosol)
   Genes: OSCIL6304_RS06145
   KEGG R00268

Subsystem: Citrate cycle (TCA cycle)